Inositol phosphate metabolism - Acinetobacter baumannii AB307-0294
KEGG pathway abb00562
Organism: Acinetobacter baumannii AB307-0294 (Prokaryotes > Bacteria > other Gammaproteobacteria > Acinetobacter)
The steps and any description are KEGG's general ones. This genome's genes are matched to them by orthology.
Class: Metabolism > Carbohydrate metabolism

Reactions:
- 1D-myo-Inositol 3-phosphate => myo-Inositol. 1D-myo-Inositol 3-phosphate + H2O <=> myo-Inositol + Orthophosphate (R01187, EC 3.1.3.25). Catalysed by myo-inositol-1(or 4)-monophosphatase: suhB (ABBFA_00407).
- 1-Phosphatidyl-D-myo-inositol => Inositol 1-phosphate. 1-Phosphatidyl-D-myo-inositol + H2O <=> Inositol 1-phosphate + 1,2-Diacyl-sn-glycerol (R03332, EC 3.1.4.3). Catalysed by phospholipase C: plcN_1 (ABBFA_01400), plcN_2 (ABBFA_03438).
- Inositol 1-phosphate => myo-Inositol. Inositol 1-phosphate + H2O <=> myo-Inositol + Orthophosphate (R01185, EC 3.1.3.25). Catalysed by myo-inositol-1(or 4)-monophosphatase: suhB.
- 3-Oxopropanoate => Acetyl-CoA. 3-Oxopropanoate + CoA + NAD+ <=> Acetyl-CoA + CO2 + NADH + H+ (R00705, EC 1.2.1.18, 1.2.1.27). Catalysed by malonate-semialdehyde dehydrogenase (acetylating) / methylmalonate-semialdehyde dehydrogenase: mmsA_1 (ABBFA_01191), mmsA_2 (ABBFA_03385).
- 3-Oxopropanoate => Acetyl-CoA. 3-Oxopropanoate + CoA + NADP+ <=> Acetyl-CoA + CO2 + NADPH + H+ (R00706, EC 1.2.1.18). Catalysed by malonate-semialdehyde dehydrogenase (acetylating) / methylmalonate-semialdehyde dehydrogenase: mmsA_1, mmsA_2.
- Glycerone phosphate => D-Glyceraldehyde 3-phosphate. D-Glyceraldehyde 3-phosphate <=> Glycerone phosphate (R01015, EC 5.3.1.1). Catalysed by triosephosphate isomerase (TIM): tpiA (ABBFA_03178).
- myo-Inositol 4-phosphate => myo-Inositol. myo-Inositol 4-phosphate + H2O <=> myo-Inositol + Orthophosphate (R01186, EC 3.1.3.25). Catalysed by myo-inositol-1(or 4)-monophosphatase: suhB.
